modelKMX_Amylase (edkerk/pcSecYeastSpecies): Transport (part 13 of 102)
Organism: an organism or community that the file does not name
21476 reactions and 269 genes.
The model file names no subsystems; reactions are grouped by the subsystem or pathway that their identifiers have in BiGG, VMH, KEGG or MetaCyc, so a group may be only a fragment of its pathway.

- H2O [cytoplasm] + GTP [cytoplasm] + KLMA 60419 GPI G6 OG M1 M8 GPI G2 COP [cytoplasm] => H+ [cytoplasm] + phosphate [cytoplasm] + GDP [cytoplasm] + KLMA 60419 GPI G6 OG M1 M8[Golgi] [Golgi]. KLMA_60419_GPI_G6_OG_M1_M8_COPII_GPI_ERGLB_Ypt1p_Uso1p_bug1p_Bet3p_Bet5p_Trs20p_Trs23p_Trs31p_Trs33p COPII fusion, no gene assigned.
- 13 H2O[endoplasmic reticulum] + 13 ATP [endoplasmic reticulum] + KLMA_60419_GPI_G6_OG_M1_M9 [endoplasmic reticulum] => 13 H+[endoplasmic reticulum] + 13 phosphate [endoplasmic reticulum] + 13 ADP [endoplasmic reticulum] + KLMA_60419_GPI_G6_OG_M1_M9_misf [endoplasmic reticulum]. KLMA 60419 GPI G6 OG M1 M9 ERAD misfold sec Kar2p complex, no gene assigned.
- 110 H2O[endoplasmic reticulum] + 110 ATP [endoplasmic reticulum] + KLMA_30234_GPI_G6_M9_misf2 [endoplasmic reticulum] => 110 H+[endoplasmic reticulum] + 110 phosphate [endoplasmic reticulum] + 110 ADP [endoplasmic reticulum] + KLMA_30234_GPI_G6_M9_misfolding_acc [endoplasmic reticulum]. KLMA 30234 GPI G6 M9 cycle accumulation sec acc kar2p complex, no gene assigned.
- 3 H2O[endoplasmic reticulum] + KLMA_30247_OG_M1_G3M9 [endoplasmic reticulum] => 3 D-glucose[endoplasmic reticulum] + KLMA_30247_OG_M1_G2M9 [endoplasmic reticulum]. KLMA_30247_OG_M1_ERNG_FLI_NG_Cwh41p_complex ER Glycan trimming I, no gene assigned.
- 3 H2O[endoplasmic reticulum] + KLMA_30247_OG_M1_G2M9 [endoplasmic reticulum] => 3 D-glucose[endoplasmic reticulum] + KLMA_30247_OG_M1_G1M9 [endoplasmic reticulum]. KLMA_30247_OG_M1_ERNG_FLII_NG_Rot2p_complex ER Glycan trimming II, no gene assigned.
- 3 H2O[endoplasmic reticulum] + KLMA_30247_OG_M1_G1M9 [endoplasmic reticulum] => 3 D-glucose[endoplasmic reticulum] + KLMA_30247_OG_M1_M9 [endoplasmic reticulum]. KLMA_30247_OG_M1_ERNG_FLIII_NG_Rot2p_complex ER Glycan trimming III, no gene assigned.
- 3 H2O[endoplasmic reticulum] + KLMA_30247_OG_M1_M9 [endoplasmic reticulum] => 3 D-mannose [endoplasmic reticulum] + KLMA_30247_OG_M1_M8 [endoplasmic reticulum]. KLMA_30247_OG_M1_ERNG_FLIV_NG_Mns1p_complex ER demanosylation I, no gene assigned.
- H2O[endoplasmic reticulum] + GTP [endoplasmic reticulum] + KLMA_30247_OG_M1_M8 [endoplasmic reticulum] => H+[endoplasmic reticulum] + GDP [endoplasmic reticulum] + phosphate [endoplasmic reticulum] + KLMA_30247_OG_M1_M8_COP_coated [endoplasmic reticulum]. KLMA_30247_OG_M1_M8_COPII_TransM_ERGL1B_sec_Sec12p_Sar1p_Sec23p_Sec24p_Bet1p_Bos1p_complex Pre budding complex forming for soluble proteins, no gene assigned.
- KLMA_30247_OG_M1_M8_COP_coated [endoplasmic reticulum] => KLMA 30247 OG M1 M8 COP coated [cytoplasm]. KLMA_30247_OG_M1_M8_COPII_common_ERGLA_Sec12p_Sar1p_Sec23p_Sec24p_Erv29p COPII formation, no gene assigned.
- H2O [cytoplasm] + GTP [cytoplasm] + KLMA 30247 OG M1 M8 COP coated [cytoplasm] => H+ [cytoplasm] + phosphate [cytoplasm] + GDP [cytoplasm] + KLMA 30247 OG M1 M8[Golgi] [Golgi]. KLMA_30247_OG_M1_M8_COPII_common_ERGLA_Ypt1p_Uso1p_bug1p_Bet3p_Bet5p_Trs20p_Trs23p_Trs31p_Trs33p COPII fusion, no gene assigned.
- 19 H2O[endoplasmic reticulum] + 19 ATP [endoplasmic reticulum] + KLMA_30247_OG_M1_M9 [endoplasmic reticulum] => 19 H+[endoplasmic reticulum] + 19 phosphate [endoplasmic reticulum] + 19 ADP [endoplasmic reticulum] + KLMA_30247_OG_M1_M9_misf [endoplasmic reticulum]. KLMA 30247 OG M1 M9 ERAD misfold sec Kar2p complex, no gene assigned.
- 3 H2O[endoplasmic reticulum] + KLMA_30247_OG_M1_M9_misf_G1 [endoplasmic reticulum] => 3 D-mannose [endoplasmic reticulum] + KLMA_30247_OG_M1_M9_misf_G2 [endoplasmic reticulum]. KLMA_30247_OG_M1_M9_ER demanosylation_s_ERAD3A_sec_Mns1p_complex, no gene assigned.
- 3 H2O[endoplasmic reticulum] + KLMA_30247_OG_M1_M9_misf_G2 [endoplasmic reticulum] => 3 D-mannose [endoplasmic reticulum] + KLMA_30247_OG_M1_M9_misf_G3 [endoplasmic reticulum]. KLMA_30247_OG_M1_M9_ERNG_FL_NG_Htm1p_Pdi1P complex ER demanosylation, no gene assigned.
- 190 H2O[endoplasmic reticulum] + 190 ATP [endoplasmic reticulum] + KLMA_30247_OG_M1_M9_misf2 [endoplasmic reticulum] => 190 H+[endoplasmic reticulum] + 190 phosphate [endoplasmic reticulum] + 190 ADP [endoplasmic reticulum] + KLMA_30247_OG_M1_M9_misfolding_acc [endoplasmic reticulum]. KLMA 30247 OG M1 M9 cycle accumulation sec acc kar2p complex, no gene assigned.
- 7 H2O[endoplasmic reticulum] + 7 ATP [endoplasmic reticulum] + KLMA_30267 [endoplasmic reticulum] => 7 H+[endoplasmic reticulum] + 7 phosphate [endoplasmic reticulum] + 7 ADP [endoplasmic reticulum] + KLMA_30267_misf [endoplasmic reticulum]. KLMA 30267 ERAD misfold sec Kar2p complex, no gene assigned.
- 70 H2O[endoplasmic reticulum] + 70 ATP [endoplasmic reticulum] + KLMA_30267_misf2 [endoplasmic reticulum] => 70 H+[endoplasmic reticulum] + 70 phosphate [endoplasmic reticulum] + 70 ADP [endoplasmic reticulum] + KLMA_30267_misfolding_acc [endoplasmic reticulum]. KLMA 30267 cycle accumulation sec acc kar2p complex, no gene assigned.
- H2O[endoplasmic reticulum] + GTP [endoplasmic reticulum] + KLMA_30267 [endoplasmic reticulum] => H+[endoplasmic reticulum] + GDP [endoplasmic reticulum] + phosphate [endoplasmic reticulum] + KLMA_30267_COP_coated [endoplasmic reticulum]. KLMA_30267_COPII_TransM_ERGL1B_sec_Sec12p_Sar1p_Sec23p_Sec24p_Bet1p_Bos1p_complex Pre budding complex forming for soluble proteins, no gene assigned.
- KLMA_30267_COP_coated [endoplasmic reticulum] => KLMA 30267 COP coated [cytoplasm]. KLMA_30267_COPII_common_ERGLA_Sec12p_Sar1p_Sec23p_Sec24p_Erv29p COPII formation, no gene assigned.
- H2O [cytoplasm] + GTP [cytoplasm] + KLMA 30267 COP coated [cytoplasm] => H+ [cytoplasm] + phosphate [cytoplasm] + GDP [cytoplasm] + KLMA_30267[Golgi] [Golgi]. KLMA_30267_COPII_common_ERGLA_Ypt1p_Uso1p_bug1p_Bet3p_Bet5p_Trs20p_Trs23p_Trs31p_Trs33p COPII fusion, no gene assigned.
- 2 H2O[endoplasmic reticulum] + KLMA_30269_G3M9 [endoplasmic reticulum] => 2 D-glucose[endoplasmic reticulum] + KLMA_30269_G2M9 [endoplasmic reticulum]. KLMA_30269_ERNG_FLI_NG_Cwh41p_complex ER Glycan trimming I, no gene assigned.
- 2 H2O[endoplasmic reticulum] + KLMA_30269_G2M9 [endoplasmic reticulum] => 2 D-glucose[endoplasmic reticulum] + KLMA_30269_G1M9 [endoplasmic reticulum]. KLMA_30269_ERNG_FLII_NG_Rot2p_complex ER Glycan trimming II, no gene assigned.
- 2 H2O[endoplasmic reticulum] + KLMA_30269_G1M9 [endoplasmic reticulum] => 2 D-glucose[endoplasmic reticulum] + KLMA_30269_M9 [endoplasmic reticulum]. KLMA_30269_ERNG_FLIII_NG_Rot2p_complex ER Glycan trimming III, no gene assigned.
- 2 H2O[endoplasmic reticulum] + KLMA_30269_M9 [endoplasmic reticulum] => 2 D-mannose [endoplasmic reticulum] + KLMA_30269_M8 [endoplasmic reticulum]. KLMA_30269_ERNG_FLIV_NG_Mns1p_complex ER demanosylation I, no gene assigned.
- H2O[endoplasmic reticulum] + GTP [endoplasmic reticulum] + KLMA_30269_M8 [endoplasmic reticulum] => H+[endoplasmic reticulum] + GDP [endoplasmic reticulum] + phosphate [endoplasmic reticulum] + KLMA_30269_M8_COP_coated [endoplasmic reticulum]. KLMA_30269_M8_COPII_TransM_ERGL1B_sec_Sec12p_Sar1p_Sec23p_Sec24p_Bet1p_Bos1p_complex Pre budding complex forming for soluble proteins, no gene assigned.
- KLMA_30269_M8_COP_coated [endoplasmic reticulum] => KLMA 30269 M8 COP coated [cytoplasm]. KLMA_30269_M8_COPII_common_ERGLA_Sec12p_Sar1p_Sec23p_Sec24p_Erv29p COPII formation, no gene assigned.
- H2O [cytoplasm] + GTP [cytoplasm] + KLMA 30269 M8 COP coated [cytoplasm] => H+ [cytoplasm] + phosphate [cytoplasm] + GDP [cytoplasm] + KLMA 30269 M8[Golgi] [Golgi]. KLMA_30269_M8_COPII_common_ERGLA_Ypt1p_Uso1p_bug1p_Bet3p_Bet5p_Trs20p_Trs23p_Trs31p_Trs33p COPII fusion, no gene assigned.
- 14 H2O[endoplasmic reticulum] + 14 ATP [endoplasmic reticulum] + KLMA_30269_M9 [endoplasmic reticulum] => 14 H+[endoplasmic reticulum] + 14 phosphate [endoplasmic reticulum] + 14 ADP [endoplasmic reticulum] + KLMA_30269_M9_misf [endoplasmic reticulum]. KLMA 30269 M9 ERAD misfold sec Kar2p complex, no gene assigned.
- 2 H2O[endoplasmic reticulum] + KLMA_30269_M9_misf_G1 [endoplasmic reticulum] => 2 D-mannose [endoplasmic reticulum] + KLMA_30269_M9_misf_G2 [endoplasmic reticulum]. KLMA_30269_M9_ER demanosylation_s_ERAD3A_sec_Mns1p_complex, no gene assigned.
- 2 H2O[endoplasmic reticulum] + KLMA_30269_M9_misf_G2 [endoplasmic reticulum] => 2 D-mannose [endoplasmic reticulum] + KLMA_30269_M9_misf_G3 [endoplasmic reticulum]. KLMA_30269_M9_ERNG_FL_NG_Htm1p_Pdi1P complex ER demanosylation, no gene assigned.
- 140 H2O[endoplasmic reticulum] + 140 ATP [endoplasmic reticulum] + KLMA_30269_M9_misf2 [endoplasmic reticulum] => 140 H+[endoplasmic reticulum] + 140 phosphate [endoplasmic reticulum] + 140 ADP [endoplasmic reticulum] + KLMA_30269_M9_misfolding_acc [endoplasmic reticulum]. KLMA 30269 M9 cycle accumulation sec acc kar2p complex, no gene assigned.
- 12 H2O[endoplasmic reticulum] + 12 ATP [endoplasmic reticulum] + KLMA_30274 [endoplasmic reticulum] => 12 H+[endoplasmic reticulum] + 12 phosphate [endoplasmic reticulum] + 12 ADP [endoplasmic reticulum] + KLMA_30274_misf [endoplasmic reticulum]. KLMA 30274 ERAD misfold sec Kar2p complex, no gene assigned.
- 120 H2O[endoplasmic reticulum] + 120 ATP [endoplasmic reticulum] + KLMA_30274_misf2 [endoplasmic reticulum] => 120 H+[endoplasmic reticulum] + 120 phosphate [endoplasmic reticulum] + 120 ADP [endoplasmic reticulum] + KLMA_30274_misfolding_acc [endoplasmic reticulum]. KLMA 30274 cycle accumulation sec acc kar2p complex, no gene assigned.
- H2O[endoplasmic reticulum] + GTP [endoplasmic reticulum] + KLMA_30274 [endoplasmic reticulum] => H+[endoplasmic reticulum] + GDP [endoplasmic reticulum] + phosphate [endoplasmic reticulum] + KLMA_30274_COP_coated [endoplasmic reticulum]. KLMA_30274_COPII_TransM_ERGL1B_sec_Sec12p_Sar1p_Sec23p_Sec24p_Bet1p_Bos1p_complex Pre budding complex forming for soluble proteins, no gene assigned.
- KLMA_30274_COP_coated [endoplasmic reticulum] => KLMA 30274 COP coated [cytoplasm]. KLMA_30274_COPII_common_ERGLA_Sec12p_Sar1p_Sec23p_Sec24p_Erv29p COPII formation, no gene assigned.
- H2O [cytoplasm] + GTP [cytoplasm] + KLMA 30274 COP coated [cytoplasm] => H+ [cytoplasm] + phosphate [cytoplasm] + GDP [cytoplasm] + KLMA_30274[Golgi] [Golgi]. KLMA_30274_COPII_common_ERGLA_Ypt1p_Uso1p_bug1p_Bet3p_Bet5p_Trs20p_Trs23p_Trs31p_Trs33p COPII fusion, no gene assigned.
- H2O[endoplasmic reticulum] + KLMA_30276_G3M9 [endoplasmic reticulum] => D-glucose[endoplasmic reticulum] + KLMA_30276_G2M9 [endoplasmic reticulum]. KLMA_30276_ERNG_FLI_NG_Cwh41p_complex ER Glycan trimming I, no gene assigned.
- H2O[endoplasmic reticulum] + KLMA_30276_G2M9 [endoplasmic reticulum] => D-glucose[endoplasmic reticulum] + KLMA_30276_G1M9 [endoplasmic reticulum]. KLMA_30276_ERNG_FLII_NG_Rot2p_complex ER Glycan trimming II, no gene assigned.
- H2O[endoplasmic reticulum] + KLMA_30276_G1M9 [endoplasmic reticulum] => D-glucose[endoplasmic reticulum] + KLMA_30276_M9 [endoplasmic reticulum]. KLMA_30276_ERNG_FLIII_NG_Rot2p_complex ER Glycan trimming III, no gene assigned.
- H2O[endoplasmic reticulum] + KLMA_30276_M9 [endoplasmic reticulum] => D-mannose [endoplasmic reticulum] + KLMA_30276_M8 [endoplasmic reticulum]. KLMA_30276_ERNG_FLIV_NG_Mns1p_complex ER demanosylation I, no gene assigned.
- H2O[endoplasmic reticulum] + GTP [endoplasmic reticulum] + KLMA_30276_M8 [endoplasmic reticulum] => H+[endoplasmic reticulum] + GDP [endoplasmic reticulum] + phosphate [endoplasmic reticulum] + KLMA_30276_M8_COP_coated [endoplasmic reticulum]. KLMA_30276_M8_COPII_TransM_ERGL1B_sec_Sec12p_Sar1p_Sec23p_Sec24p_Bet1p_Bos1p_complex Pre budding complex forming for soluble proteins, no gene assigned.
- KLMA_30276_M8_COP_coated [endoplasmic reticulum] => KLMA 30276 M8 COP coated [cytoplasm]. KLMA_30276_M8_COPII_common_ERGLA_Sec12p_Sar1p_Sec23p_Sec24p_Erv29p COPII formation, no gene assigned.
- H2O [cytoplasm] + GTP [cytoplasm] + KLMA 30276 M8 COP coated [cytoplasm] => H+ [cytoplasm] + phosphate [cytoplasm] + GDP [cytoplasm] + KLMA 30276 M8[Golgi] [Golgi]. KLMA_30276_M8_COPII_common_ERGLA_Ypt1p_Uso1p_bug1p_Bet3p_Bet5p_Trs20p_Trs23p_Trs31p_Trs33p COPII fusion, no gene assigned.
- 15 H2O[endoplasmic reticulum] + 15 ATP [endoplasmic reticulum] + KLMA_30276_M9 [endoplasmic reticulum] => 15 H+[endoplasmic reticulum] + 15 phosphate [endoplasmic reticulum] + 15 ADP [endoplasmic reticulum] + KLMA_30276_M9_misf [endoplasmic reticulum]. KLMA 30276 M9 ERAD misfold sec Kar2p complex, no gene assigned.
- H2O[endoplasmic reticulum] + KLMA_30276_M9_misf_G1 [endoplasmic reticulum] => D-mannose [endoplasmic reticulum] + KLMA_30276_M9_misf_G2 [endoplasmic reticulum]. KLMA_30276_M9_ER demanosylation_s_ERAD3A_sec_Mns1p_complex, no gene assigned.
- H2O[endoplasmic reticulum] + KLMA_30276_M9_misf_G2 [endoplasmic reticulum] => D-mannose [endoplasmic reticulum] + KLMA_30276_M9_misf_G3 [endoplasmic reticulum]. KLMA_30276_M9_ERNG_FL_NG_Htm1p_Pdi1P complex ER demanosylation, no gene assigned.
- 150 H2O[endoplasmic reticulum] + 150 ATP [endoplasmic reticulum] + KLMA_30276_M9_misf2 [endoplasmic reticulum] => 150 H+[endoplasmic reticulum] + 150 phosphate [endoplasmic reticulum] + 150 ADP [endoplasmic reticulum] + KLMA_30276_M9_misfolding_acc [endoplasmic reticulum]. KLMA 30276 M9 cycle accumulation sec acc kar2p complex, no gene assigned.
- 3 H2O[endoplasmic reticulum] + KLMA_30281_G3M9 [endoplasmic reticulum] => 3 D-glucose[endoplasmic reticulum] + KLMA_30281_G2M9 [endoplasmic reticulum]. KLMA_30281_ERNG_FLI_NG_Cwh41p_complex ER Glycan trimming I, no gene assigned.
- 3 H2O[endoplasmic reticulum] + KLMA_30281_G2M9 [endoplasmic reticulum] => 3 D-glucose[endoplasmic reticulum] + KLMA_30281_G1M9 [endoplasmic reticulum]. KLMA_30281_ERNG_FLII_NG_Rot2p_complex ER Glycan trimming II, no gene assigned.
- 3 H2O[endoplasmic reticulum] + KLMA_30281_G1M9 [endoplasmic reticulum] => 3 D-glucose[endoplasmic reticulum] + KLMA_30281_M9 [endoplasmic reticulum]. KLMA_30281_ERNG_FLIII_NG_Rot2p_complex ER Glycan trimming III, no gene assigned.
- 3 H2O[endoplasmic reticulum] + KLMA_30281_M9 [endoplasmic reticulum] => 3 D-mannose [endoplasmic reticulum] + KLMA_30281_M8 [endoplasmic reticulum]. KLMA_30281_ERNG_FLIV_NG_Mns1p_complex ER demanosylation I, no gene assigned.
- H2O[endoplasmic reticulum] + GTP [endoplasmic reticulum] + KLMA_30281_M8 [endoplasmic reticulum] => H+[endoplasmic reticulum] + GDP [endoplasmic reticulum] + phosphate [endoplasmic reticulum] + KLMA_30281_M8_COP_coated [endoplasmic reticulum]. KLMA_30281_M8_s_COPII_normal_ERGL1A_sec_Sec12p_Sar1p_Sec23p_Sec24p_Erv29p_Bet1p_Bos1p_complex Pre budding complex forming for soluble proteins, no gene assigned.
- KLMA_30281_M8_COP_coated [endoplasmic reticulum] => KLMA 30281 M8 COP coated [cytoplasm]. KLMA_30281_M8_COPII_common_ERGLA_Sec12p_Sar1p_Sec23p_Sec24p_Erv29p COPII formation, no gene assigned.
- H2O [cytoplasm] + GTP [cytoplasm] + KLMA 30281 M8 COP coated [cytoplasm] => H+ [cytoplasm] + phosphate [cytoplasm] + GDP [cytoplasm] + KLMA 30281 M8[Golgi] [Golgi]. KLMA_30281_M8_COPII_common_ERGLA_Ypt1p_Uso1p_bug1p_Bet3p_Bet5p_Trs20p_Trs23p_Trs31p_Trs33p COPII fusion, no gene assigned.
- 13 H2O[endoplasmic reticulum] + 13 ATP [endoplasmic reticulum] + KLMA_30281_M9 [endoplasmic reticulum] => 13 H+[endoplasmic reticulum] + 13 phosphate [endoplasmic reticulum] + 13 ADP [endoplasmic reticulum] + KLMA_30281_M9_misf [endoplasmic reticulum]. KLMA 30281 M9 ERAD misfold sec Kar2p complex, no gene assigned.
- 3 H2O[endoplasmic reticulum] + KLMA_30281_M9_misf_G1 [endoplasmic reticulum] => 3 D-mannose [endoplasmic reticulum] + KLMA_30281_M9_misf_G2 [endoplasmic reticulum]. KLMA_30281_M9_ER demanosylation_s_ERAD3A_sec_Mns1p_complex, no gene assigned.
- 3 H2O[endoplasmic reticulum] + KLMA_30281_M9_misf_G2 [endoplasmic reticulum] => 3 D-mannose [endoplasmic reticulum] + KLMA_30281_M9_misf_G3 [endoplasmic reticulum]. KLMA_30281_M9_ERNG_FL_NG_Htm1p_Pdi1P complex ER demanosylation, no gene assigned.
- 130 H2O[endoplasmic reticulum] + 130 ATP [endoplasmic reticulum] + KLMA_30281_M9_misf2 [endoplasmic reticulum] => 130 H+[endoplasmic reticulum] + 130 phosphate [endoplasmic reticulum] + 130 ADP [endoplasmic reticulum] + KLMA_30281_M9_misfolding_acc [endoplasmic reticulum]. KLMA 30281 M9 cycle accumulation sec acc kar2p complex, no gene assigned.
- 3 H2O[endoplasmic reticulum] + KLMA_30302_G3M9 [endoplasmic reticulum] => 3 D-glucose[endoplasmic reticulum] + KLMA_30302_G2M9 [endoplasmic reticulum]. KLMA_30302_ERNG_FLI_NG_Cwh41p_complex ER Glycan trimming I, no gene assigned.
- 3 H2O[endoplasmic reticulum] + KLMA_30302_G2M9 [endoplasmic reticulum] => 3 D-glucose[endoplasmic reticulum] + KLMA_30302_G1M9 [endoplasmic reticulum]. KLMA_30302_ERNG_FLII_NG_Rot2p_complex ER Glycan trimming II, no gene assigned.
- 3 H2O[endoplasmic reticulum] + KLMA_30302_G1M9 [endoplasmic reticulum] => 3 D-glucose[endoplasmic reticulum] + KLMA_30302_M9 [endoplasmic reticulum]. KLMA_30302_ERNG_FLIII_NG_Rot2p_complex ER Glycan trimming III, no gene assigned.
- 3 H2O[endoplasmic reticulum] + KLMA_30302_M9 [endoplasmic reticulum] => 3 D-mannose [endoplasmic reticulum] + KLMA_30302_M8 [endoplasmic reticulum]. KLMA_30302_ERNG_FLIV_NG_Mns1p_complex ER demanosylation I, no gene assigned.
- H2O[endoplasmic reticulum] + GTP [endoplasmic reticulum] + KLMA_30302_M8 [endoplasmic reticulum] => H+[endoplasmic reticulum] + GDP [endoplasmic reticulum] + phosphate [endoplasmic reticulum] + KLMA_30302_M8_COP_coated [endoplasmic reticulum]. KLMA_30302_M8_COPII_TransM_ERGL1B_sec_Sec12p_Sar1p_Sec23p_Sec24p_Bet1p_Bos1p_complex Pre budding complex forming for soluble proteins, no gene assigned.
- KLMA_30302_M8_COP_coated [endoplasmic reticulum] => KLMA 30302 M8 COP coated [cytoplasm]. KLMA_30302_M8_COPII_common_ERGLA_Sec12p_Sar1p_Sec23p_Sec24p_Erv29p COPII formation, no gene assigned.
- H2O [cytoplasm] + GTP [cytoplasm] + KLMA 30302 M8 COP coated [cytoplasm] => H+ [cytoplasm] + phosphate [cytoplasm] + GDP [cytoplasm] + KLMA 30302 M8[Golgi] [Golgi]. KLMA_30302_M8_COPII_common_ERGLA_Ypt1p_Uso1p_bug1p_Bet3p_Bet5p_Trs20p_Trs23p_Trs31p_Trs33p COPII fusion, no gene assigned.
- 25 H2O[endoplasmic reticulum] + 25 ATP [endoplasmic reticulum] + KLMA_30302_M9 [endoplasmic reticulum] => 25 H+[endoplasmic reticulum] + 25 phosphate [endoplasmic reticulum] + 25 ADP [endoplasmic reticulum] + KLMA_30302_M9_misf [endoplasmic reticulum]. KLMA 30302 M9 ERAD misfold sec Kar2p complex, no gene assigned.
- 3 H2O[endoplasmic reticulum] + KLMA_30302_M9_misf_G1 [endoplasmic reticulum] => 3 D-mannose [endoplasmic reticulum] + KLMA_30302_M9_misf_G2 [endoplasmic reticulum]. KLMA_30302_M9_ER demanosylation_s_ERAD3A_sec_Mns1p_complex, no gene assigned.
- 3 H2O[endoplasmic reticulum] + KLMA_30302_M9_misf_G2 [endoplasmic reticulum] => 3 D-mannose [endoplasmic reticulum] + KLMA_30302_M9_misf_G3 [endoplasmic reticulum]. KLMA_30302_M9_ERNG_FL_NG_Htm1p_Pdi1P complex ER demanosylation, no gene assigned.
- 6-O-2-O-alpha-D-mannosyl-(1-2)-{alpha-D-mannosyl-2-O-((2-aminoethyl)phosphoryl)-(1-2)-alpha-D-mannosyl-(1-6)-2-O-((2-aminoethyl)phosphoryl)-alpha-D-mannosyl-(1-4)-alpha-D-glucosaminyl}-O-inositol-P-ceramide C (C26) [endoplasmic reticulum] + KLMA_70218 [endoplasmic reticulum] => H2O[endoplasmic reticulum] + KLMA_70218_GPI_G6 [endoplasmic reticulum]. KLMA_70218_GPI_GPI transfer using sugar and lipid dispatched from misfolded GPI protein_GPIR_complex, no gene assigned.
- 7 H2O[endoplasmic reticulum] + 7 ATP [endoplasmic reticulum] + KLMA_70218_GPI_G6 [endoplasmic reticulum] => 7 H+[endoplasmic reticulum] + 7 phosphate [endoplasmic reticulum] + 7 ADP [endoplasmic reticulum] + KLMA_70218_GPI_G6_misf [endoplasmic reticulum]. KLMA 70218 GPI G6 ERAD misfold sec Kar2p complex, no gene assigned.
- H2O[endoplasmic reticulum] + GTP [endoplasmic reticulum] + KLMA_70218_GPI_G6 [endoplasmic reticulum] => H+[endoplasmic reticulum] + GDP [endoplasmic reticulum] + phosphate [endoplasmic reticulum] + KLMA_70218_GPI_G6_GPI_G1_COP [endoplasmic reticulum]. KLMA_70218_GPI_G6_COPII_GPI_ERGL1C_sec_Sec12p_Sar1p_Sec23p_Sec24p_Emp24p_Erp1p_Erp2p_Erv25p_Bos1p_Bet1p_complex Pre budding complex forming for GPI-anchored proteins, no gene assigned.
- KLMA_70218_GPI_G6_GPI_G1_COP [endoplasmic reticulum] => KLMA 70218 GPI G6 GPI G2 COP [cytoplasm]. KLMA_70218_GPI_G6_COPII_GPI_ERGLB_Sec13p_Sec31p_Sec16p_Sed4p_Sec5p_Sec17p COPII formation, no gene assigned.
- H2O [cytoplasm] + GTP [cytoplasm] + KLMA 70218 GPI G6 GPI G2 COP [cytoplasm] => H+ [cytoplasm] + phosphate [cytoplasm] + GDP [cytoplasm] + KLMA 70218 GPI G6[Golgi] [Golgi]. KLMA_70218_GPI_G6_COPII_GPI_ERGLB_Ypt1p_Uso1p_bug1p_Bet3p_Bet5p_Trs20p_Trs23p_Trs31p_Trs33p COPII fusion, no gene assigned.
- 250 H2O[endoplasmic reticulum] + 250 ATP [endoplasmic reticulum] + KLMA_30302_M9_misf2 [endoplasmic reticulum] => 250 H+[endoplasmic reticulum] + 250 phosphate [endoplasmic reticulum] + 250 ADP [endoplasmic reticulum] + KLMA_30302_M9_misfolding_acc [endoplasmic reticulum]. KLMA 30302 M9 cycle accumulation sec acc kar2p complex, no gene assigned.
- 2 H2O[endoplasmic reticulum] + KLMA_30305_G3M9 [endoplasmic reticulum] => 2 D-glucose[endoplasmic reticulum] + KLMA_30305_G2M9 [endoplasmic reticulum]. KLMA_30305_ERNG_FLI_NG_Cwh41p_complex ER Glycan trimming I, no gene assigned.
- 2 H2O[endoplasmic reticulum] + KLMA_30305_G2M9 [endoplasmic reticulum] => 2 D-glucose[endoplasmic reticulum] + KLMA_30305_G1M9 [endoplasmic reticulum]. KLMA_30305_ERNG_FLII_NG_Rot2p_complex ER Glycan trimming II, no gene assigned.
- 2 H2O[endoplasmic reticulum] + KLMA_30305_G1M9 [endoplasmic reticulum] => 2 D-glucose[endoplasmic reticulum] + KLMA_30305_M9 [endoplasmic reticulum]. KLMA_30305_ERNG_FLIII_NG_Rot2p_complex ER Glycan trimming III, no gene assigned.
- 2 H2O[endoplasmic reticulum] + KLMA_30305_M9 [endoplasmic reticulum] => 2 D-mannose [endoplasmic reticulum] + KLMA_30305_M8 [endoplasmic reticulum]. KLMA_30305_ERNG_FLIV_NG_Mns1p_complex ER demanosylation I, no gene assigned.
- H2O[endoplasmic reticulum] + GTP [endoplasmic reticulum] + KLMA_30305_M8 [endoplasmic reticulum] => H+[endoplasmic reticulum] + GDP [endoplasmic reticulum] + phosphate [endoplasmic reticulum] + KLMA_30305_M8_COP_coated [endoplasmic reticulum]. KLMA_30305_M8_COPII_TransM_ERGL1B_sec_Sec12p_Sar1p_Sec23p_Sec24p_Bet1p_Bos1p_complex Pre budding complex forming for soluble proteins, no gene assigned.
- KLMA_30305_M8_COP_coated [endoplasmic reticulum] => KLMA 30305 M8 COP coated [cytoplasm]. KLMA_30305_M8_COPII_common_ERGLA_Sec12p_Sar1p_Sec23p_Sec24p_Erv29p COPII formation, no gene assigned.
- H2O [cytoplasm] + GTP [cytoplasm] + KLMA 30305 M8 COP coated [cytoplasm] => H+ [cytoplasm] + phosphate [cytoplasm] + GDP [cytoplasm] + KLMA 30305 M8[Golgi] [Golgi]. KLMA_30305_M8_COPII_common_ERGLA_Ypt1p_Uso1p_bug1p_Bet3p_Bet5p_Trs20p_Trs23p_Trs31p_Trs33p COPII fusion, no gene assigned.
- 18 H2O[endoplasmic reticulum] + 18 ATP [endoplasmic reticulum] + KLMA_30305_M9 [endoplasmic reticulum] => 18 H+[endoplasmic reticulum] + 18 phosphate [endoplasmic reticulum] + 18 ADP [endoplasmic reticulum] + KLMA_30305_M9_misf [endoplasmic reticulum]. KLMA 30305 M9 ERAD misfold sec Kar2p complex, no gene assigned.
- 2 H2O[endoplasmic reticulum] + KLMA_30305_M9_misf_G1 [endoplasmic reticulum] => 2 D-mannose [endoplasmic reticulum] + KLMA_30305_M9_misf_G2 [endoplasmic reticulum]. KLMA_30305_M9_ER demanosylation_s_ERAD3A_sec_Mns1p_complex, no gene assigned.
- 2 H2O[endoplasmic reticulum] + KLMA_30305_M9_misf_G2 [endoplasmic reticulum] => 2 D-mannose [endoplasmic reticulum] + KLMA_30305_M9_misf_G3 [endoplasmic reticulum]. KLMA_30305_M9_ERNG_FL_NG_Htm1p_Pdi1P complex ER demanosylation, no gene assigned.
- 180 H2O[endoplasmic reticulum] + 180 ATP [endoplasmic reticulum] + KLMA_30305_M9_misf2 [endoplasmic reticulum] => 180 H+[endoplasmic reticulum] + 180 phosphate [endoplasmic reticulum] + 180 ADP [endoplasmic reticulum] + KLMA_30305_M9_misfolding_acc [endoplasmic reticulum]. KLMA 30305 M9 cycle accumulation sec acc kar2p complex, no gene assigned.
- 12 H2O[endoplasmic reticulum] + 12 ATP [endoplasmic reticulum] + KLMA_30310 [endoplasmic reticulum] => 12 H+[endoplasmic reticulum] + 12 phosphate [endoplasmic reticulum] + 12 ADP [endoplasmic reticulum] + KLMA_30310_misf [endoplasmic reticulum]. KLMA 30310 ERAD misfold sec Kar2p complex, no gene assigned.
- 120 H2O[endoplasmic reticulum] + 120 ATP [endoplasmic reticulum] + KLMA_30310_misf2 [endoplasmic reticulum] => 120 H+[endoplasmic reticulum] + 120 phosphate [endoplasmic reticulum] + 120 ADP [endoplasmic reticulum] + KLMA_30310_misfolding_acc [endoplasmic reticulum]. KLMA 30310 cycle accumulation sec acc kar2p complex, no gene assigned.
- H2O[endoplasmic reticulum] + GTP [endoplasmic reticulum] + KLMA_30310 [endoplasmic reticulum] => H+[endoplasmic reticulum] + GDP [endoplasmic reticulum] + phosphate [endoplasmic reticulum] + KLMA_30310_COP_coated [endoplasmic reticulum]. KLMA_30310_COPII_TransM_ERGL1B_sec_Sec12p_Sar1p_Sec23p_Sec24p_Bet1p_Bos1p_complex Pre budding complex forming for soluble proteins, no gene assigned.
- KLMA_30310_COP_coated [endoplasmic reticulum] => KLMA 30310 COP coated [cytoplasm]. KLMA_30310_COPII_common_ERGLA_Sec12p_Sar1p_Sec23p_Sec24p_Erv29p COPII formation, no gene assigned.
- H2O [cytoplasm] + GTP [cytoplasm] + KLMA 30310 COP coated [cytoplasm] => H+ [cytoplasm] + phosphate [cytoplasm] + GDP [cytoplasm] + KLMA_30310[Golgi] [Golgi]. KLMA_30310_COPII_common_ERGLA_Ypt1p_Uso1p_bug1p_Bet3p_Bet5p_Trs20p_Trs23p_Trs31p_Trs33p COPII fusion, no gene assigned.
- 18 H2O[endoplasmic reticulum] + 18 ATP [endoplasmic reticulum] + KLMA_30327 [endoplasmic reticulum] => 18 H+[endoplasmic reticulum] + 18 phosphate [endoplasmic reticulum] + 18 ADP [endoplasmic reticulum] + KLMA_30327_misf [endoplasmic reticulum]. KLMA 30327 ERAD misfold sec Kar2p complex, no gene assigned.
- 180 H2O[endoplasmic reticulum] + 180 ATP [endoplasmic reticulum] + KLMA_30327_misf2 [endoplasmic reticulum] => 180 H+[endoplasmic reticulum] + 180 phosphate [endoplasmic reticulum] + 180 ADP [endoplasmic reticulum] + KLMA_30327_misfolding_acc [endoplasmic reticulum]. KLMA 30327 cycle accumulation sec acc kar2p complex, no gene assigned.
- H2O[endoplasmic reticulum] + GTP [endoplasmic reticulum] + KLMA_30327 [endoplasmic reticulum] => H+[endoplasmic reticulum] + GDP [endoplasmic reticulum] + phosphate [endoplasmic reticulum] + KLMA_30327_COP_coated [endoplasmic reticulum]. KLMA_30327_COPII_TransM_ERGL1B_sec_Sec12p_Sar1p_Sec23p_Sec24p_Bet1p_Bos1p_complex Pre budding complex forming for soluble proteins, no gene assigned.
- KLMA_30327_COP_coated [endoplasmic reticulum] => KLMA 30327 COP coated [cytoplasm]. KLMA_30327_COPII_common_ERGLA_Sec12p_Sar1p_Sec23p_Sec24p_Erv29p COPII formation, no gene assigned.
- H2O [cytoplasm] + GTP [cytoplasm] + KLMA 30327 COP coated [cytoplasm] => H+ [cytoplasm] + phosphate [cytoplasm] + GDP [cytoplasm] + KLMA_30327[Golgi] [Golgi]. KLMA_30327_COPII_common_ERGLA_Ypt1p_Uso1p_bug1p_Bet3p_Bet5p_Trs20p_Trs23p_Trs31p_Trs33p COPII fusion, no gene assigned.
- 8 H2O[endoplasmic reticulum] + 8 ATP [endoplasmic reticulum] + KLMA_30348 [endoplasmic reticulum] => 8 H+[endoplasmic reticulum] + 8 phosphate [endoplasmic reticulum] + 8 ADP [endoplasmic reticulum] + KLMA_30348_misf [endoplasmic reticulum]. KLMA 30348 ERAD misfold sec Kar2p complex, no gene assigned.
- 80 H2O[endoplasmic reticulum] + 80 ATP [endoplasmic reticulum] + KLMA_30348_misf2 [endoplasmic reticulum] => 80 H+[endoplasmic reticulum] + 80 phosphate [endoplasmic reticulum] + 80 ADP [endoplasmic reticulum] + KLMA_30348_misfolding_acc [endoplasmic reticulum]. KLMA 30348 cycle accumulation sec acc kar2p complex, no gene assigned.
- H2O[endoplasmic reticulum] + GTP [endoplasmic reticulum] + KLMA_30348 [endoplasmic reticulum] => H+[endoplasmic reticulum] + GDP [endoplasmic reticulum] + phosphate [endoplasmic reticulum] + KLMA_30348_COP_coated [endoplasmic reticulum]. KLMA_30348_COPII_TransM_ERGL1B_sec_Sec12p_Sar1p_Sec23p_Sec24p_Bet1p_Bos1p_complex Pre budding complex forming for soluble proteins, no gene assigned.
- KLMA_30348_COP_coated [endoplasmic reticulum] => KLMA 30348 COP coated [cytoplasm]. KLMA_30348_COPII_common_ERGLA_Sec12p_Sar1p_Sec23p_Sec24p_Erv29p COPII formation, no gene assigned.
- H2O [cytoplasm] + GTP [cytoplasm] + KLMA 30348 COP coated [cytoplasm] => H+ [cytoplasm] + phosphate [cytoplasm] + GDP [cytoplasm] + KLMA_30348[Golgi] [Golgi]. KLMA_30348_COPII_common_ERGLA_Ypt1p_Uso1p_bug1p_Bet3p_Bet5p_Trs20p_Trs23p_Trs31p_Trs33p COPII fusion, no gene assigned.
- H2O[endoplasmic reticulum] + KLMA_30349_OG_M1_G3M9 [endoplasmic reticulum] => D-glucose[endoplasmic reticulum] + KLMA_30349_OG_M1_G2M9 [endoplasmic reticulum]. KLMA_30349_OG_M1_ERNG_FLI_NG_Cwh41p_complex ER Glycan trimming I, no gene assigned.
- H2O[endoplasmic reticulum] + KLMA_30349_OG_M1_G2M9 [endoplasmic reticulum] => D-glucose[endoplasmic reticulum] + KLMA_30349_OG_M1_G1M9 [endoplasmic reticulum]. KLMA_30349_OG_M1_ERNG_FLII_NG_Rot2p_complex ER Glycan trimming II, no gene assigned.
- H2O[endoplasmic reticulum] + KLMA_30349_OG_M1_G1M9 [endoplasmic reticulum] => D-glucose[endoplasmic reticulum] + KLMA_30349_OG_M1_M9 [endoplasmic reticulum]. KLMA_30349_OG_M1_ERNG_FLIII_NG_Rot2p_complex ER Glycan trimming III, no gene assigned.
- H2O[endoplasmic reticulum] + KLMA_30349_OG_M1_M9 [endoplasmic reticulum] => D-mannose [endoplasmic reticulum] + KLMA_30349_OG_M1_M8 [endoplasmic reticulum]. KLMA_30349_OG_M1_ERNG_FLIV_NG_Mns1p_complex ER demanosylation I, no gene assigned.
- H2O[endoplasmic reticulum] + GTP [endoplasmic reticulum] + KLMA_30349_OG_M1_M8 [endoplasmic reticulum] => H+[endoplasmic reticulum] + GDP [endoplasmic reticulum] + phosphate [endoplasmic reticulum] + KLMA_30349_OG_M1_M8_COP_coated [endoplasmic reticulum]. KLMA_30349_OG_M1_M8_COPII_TransM_ERGL1B_sec_Sec12p_Sar1p_Sec23p_Sec24p_Bet1p_Bos1p_complex Pre budding complex forming for soluble proteins, no gene assigned.
- KLMA_30349_OG_M1_M8_COP_coated [endoplasmic reticulum] => KLMA 30349 OG M1 M8 COP coated [cytoplasm]. KLMA_30349_OG_M1_M8_COPII_common_ERGLA_Sec12p_Sar1p_Sec23p_Sec24p_Erv29p COPII formation, no gene assigned.
- H2O [cytoplasm] + GTP [cytoplasm] + KLMA 30349 OG M1 M8 COP coated [cytoplasm] => H+ [cytoplasm] + phosphate [cytoplasm] + GDP [cytoplasm] + KLMA 30349 OG M1 M8[Golgi] [Golgi]. KLMA_30349_OG_M1_M8_COPII_common_ERGLA_Ypt1p_Uso1p_bug1p_Bet3p_Bet5p_Trs20p_Trs23p_Trs31p_Trs33p COPII fusion, no gene assigned.
- 11 H2O[endoplasmic reticulum] + 11 ATP [endoplasmic reticulum] + KLMA_30349_OG_M1_M9 [endoplasmic reticulum] => 11 H+[endoplasmic reticulum] + 11 phosphate [endoplasmic reticulum] + 11 ADP [endoplasmic reticulum] + KLMA_30349_OG_M1_M9_misf [endoplasmic reticulum]. KLMA 30349 OG M1 M9 ERAD misfold sec Kar2p complex, no gene assigned.
- H2O[endoplasmic reticulum] + KLMA_30349_OG_M1_M9_misf_G1 [endoplasmic reticulum] => D-mannose [endoplasmic reticulum] + KLMA_30349_OG_M1_M9_misf_G2 [endoplasmic reticulum]. KLMA_30349_OG_M1_M9_ER demanosylation_s_ERAD3A_sec_Mns1p_complex, no gene assigned.
- H2O[endoplasmic reticulum] + KLMA_30349_OG_M1_M9_misf_G2 [endoplasmic reticulum] => D-mannose [endoplasmic reticulum] + KLMA_30349_OG_M1_M9_misf_G3 [endoplasmic reticulum]. KLMA_30349_OG_M1_M9_ERNG_FL_NG_Htm1p_Pdi1P complex ER demanosylation, no gene assigned.
- 110 H2O[endoplasmic reticulum] + 110 ATP [endoplasmic reticulum] + KLMA_30349_OG_M1_M9_misf2 [endoplasmic reticulum] => 110 H+[endoplasmic reticulum] + 110 phosphate [endoplasmic reticulum] + 110 ADP [endoplasmic reticulum] + KLMA_30349_OG_M1_M9_misfolding_acc [endoplasmic reticulum]. KLMA 30349 OG M1 M9 cycle accumulation sec acc kar2p complex, no gene assigned.
- 21 H2O[endoplasmic reticulum] + 21 ATP [endoplasmic reticulum] + KLMA_30352 [endoplasmic reticulum] => 21 H+[endoplasmic reticulum] + 21 phosphate [endoplasmic reticulum] + 21 ADP [endoplasmic reticulum] + KLMA_30352_misf [endoplasmic reticulum]. KLMA 30352 ERAD misfold sec Kar2p complex, no gene assigned.
- 210 H2O[endoplasmic reticulum] + 210 ATP [endoplasmic reticulum] + KLMA_30352_misf2 [endoplasmic reticulum] => 210 H+[endoplasmic reticulum] + 210 phosphate [endoplasmic reticulum] + 210 ADP [endoplasmic reticulum] + KLMA_30352_misfolding_acc [endoplasmic reticulum]. KLMA 30352 cycle accumulation sec acc kar2p complex, no gene assigned.
- H2O[endoplasmic reticulum] + GTP [endoplasmic reticulum] + KLMA_30352 [endoplasmic reticulum] => H+[endoplasmic reticulum] + GDP [endoplasmic reticulum] + phosphate [endoplasmic reticulum] + KLMA_30352_COP_coated [endoplasmic reticulum]. KLMA_30352_COPII_TransM_ERGL1B_sec_Sec12p_Sar1p_Sec23p_Sec24p_Bet1p_Bos1p_complex Pre budding complex forming for soluble proteins, no gene assigned.
- KLMA_30352_COP_coated [endoplasmic reticulum] => KLMA 30352 COP coated [cytoplasm]. KLMA_30352_COPII_common_ERGLA_Sec12p_Sar1p_Sec23p_Sec24p_Erv29p COPII formation, no gene assigned.
- H2O [cytoplasm] + GTP [cytoplasm] + KLMA 30352 COP coated [cytoplasm] => H+ [cytoplasm] + phosphate [cytoplasm] + GDP [cytoplasm] + KLMA_30352[Golgi] [Golgi]. KLMA_30352_COPII_common_ERGLA_Ypt1p_Uso1p_bug1p_Bet3p_Bet5p_Trs20p_Trs23p_Trs31p_Trs33p COPII fusion, no gene assigned.
- H2O[endoplasmic reticulum] + KLMA_30357_G3M9 [endoplasmic reticulum] => D-glucose[endoplasmic reticulum] + KLMA_30357_G2M9 [endoplasmic reticulum]. KLMA_30357_ERNG_FLI_NG_Cwh41p_complex ER Glycan trimming I, no gene assigned.
- H2O[endoplasmic reticulum] + KLMA_30357_G2M9 [endoplasmic reticulum] => D-glucose[endoplasmic reticulum] + KLMA_30357_G1M9 [endoplasmic reticulum]. KLMA_30357_ERNG_FLII_NG_Rot2p_complex ER Glycan trimming II, no gene assigned.
- H2O[endoplasmic reticulum] + KLMA_30357_G1M9 [endoplasmic reticulum] => D-glucose[endoplasmic reticulum] + KLMA_30357_M9 [endoplasmic reticulum]. KLMA_30357_ERNG_FLIII_NG_Rot2p_complex ER Glycan trimming III, no gene assigned.
- H2O[endoplasmic reticulum] + KLMA_30357_M9 [endoplasmic reticulum] => D-mannose [endoplasmic reticulum] + KLMA_30357_M8 [endoplasmic reticulum]. KLMA_30357_ERNG_FLIV_NG_Mns1p_complex ER demanosylation I, no gene assigned.
- H2O[endoplasmic reticulum] + GTP [endoplasmic reticulum] + KLMA_30357_M8 [endoplasmic reticulum] => H+[endoplasmic reticulum] + GDP [endoplasmic reticulum] + phosphate [endoplasmic reticulum] + KLMA_30357_M8_COP_coated [endoplasmic reticulum]. KLMA_30357_M8_COPII_TransM_ERGL1B_sec_Sec12p_Sar1p_Sec23p_Sec24p_Bet1p_Bos1p_complex Pre budding complex forming for soluble proteins, no gene assigned.
- KLMA_30357_M8_COP_coated [endoplasmic reticulum] => KLMA 30357 M8 COP coated [cytoplasm]. KLMA_30357_M8_COPII_common_ERGLA_Sec12p_Sar1p_Sec23p_Sec24p_Erv29p COPII formation, no gene assigned.
- H2O [cytoplasm] + GTP [cytoplasm] + KLMA 30357 M8 COP coated [cytoplasm] => H+ [cytoplasm] + phosphate [cytoplasm] + GDP [cytoplasm] + KLMA 30357 M8[Golgi] [Golgi]. KLMA_30357_M8_COPII_common_ERGLA_Ypt1p_Uso1p_bug1p_Bet3p_Bet5p_Trs20p_Trs23p_Trs31p_Trs33p COPII fusion, no gene assigned.
- 9 H2O[endoplasmic reticulum] + 9 ATP [endoplasmic reticulum] + KLMA_30357_M9 [endoplasmic reticulum] => 9 H+[endoplasmic reticulum] + 9 phosphate [endoplasmic reticulum] + 9 ADP [endoplasmic reticulum] + KLMA_30357_M9_misf [endoplasmic reticulum]. KLMA 30357 M9 ERAD misfold sec Kar2p complex, no gene assigned.
- H2O[endoplasmic reticulum] + KLMA_30357_M9_misf_G1 [endoplasmic reticulum] => D-mannose [endoplasmic reticulum] + KLMA_30357_M9_misf_G2 [endoplasmic reticulum]. KLMA_30357_M9_ER demanosylation_s_ERAD3A_sec_Mns1p_complex, no gene assigned.
- H2O[endoplasmic reticulum] + KLMA_30357_M9_misf_G2 [endoplasmic reticulum] => D-mannose [endoplasmic reticulum] + KLMA_30357_M9_misf_G3 [endoplasmic reticulum]. KLMA_30357_M9_ERNG_FL_NG_Htm1p_Pdi1P complex ER demanosylation, no gene assigned.
- 90 H2O[endoplasmic reticulum] + 90 ATP [endoplasmic reticulum] + KLMA_30357_M9_misf2 [endoplasmic reticulum] => 90 H+[endoplasmic reticulum] + 90 phosphate [endoplasmic reticulum] + 90 ADP [endoplasmic reticulum] + KLMA_30357_M9_misfolding_acc [endoplasmic reticulum]. KLMA 30357 M9 cycle accumulation sec acc kar2p complex, no gene assigned.
- 2 H2O[endoplasmic reticulum] + KLMA_30378_OG_M1_G3M9 [endoplasmic reticulum] => 2 D-glucose[endoplasmic reticulum] + KLMA_30378_OG_M1_G2M9 [endoplasmic reticulum]. KLMA_30378_OG_M1_ERNG_FLI_NG_Cwh41p_complex ER Glycan trimming I, no gene assigned.
- 2 H2O[endoplasmic reticulum] + KLMA_30378_OG_M1_G2M9 [endoplasmic reticulum] => 2 D-glucose[endoplasmic reticulum] + KLMA_30378_OG_M1_G1M9 [endoplasmic reticulum]. KLMA_30378_OG_M1_ERNG_FLII_NG_Rot2p_complex ER Glycan trimming II, no gene assigned.
- 2 H2O[endoplasmic reticulum] + KLMA_30378_OG_M1_G1M9 [endoplasmic reticulum] => 2 D-glucose[endoplasmic reticulum] + KLMA_30378_OG_M1_M9 [endoplasmic reticulum]. KLMA_30378_OG_M1_ERNG_FLIII_NG_Rot2p_complex ER Glycan trimming III, no gene assigned.
- 2 H2O[endoplasmic reticulum] + KLMA_30378_OG_M1_M9 [endoplasmic reticulum] => 2 D-mannose [endoplasmic reticulum] + KLMA_30378_OG_M1_M8 [endoplasmic reticulum]. KLMA_30378_OG_M1_ERNG_FLIV_NG_Mns1p_complex ER demanosylation I, no gene assigned.
- H2O[endoplasmic reticulum] + GTP [endoplasmic reticulum] + KLMA_30378_OG_M1_M8 [endoplasmic reticulum] => H+[endoplasmic reticulum] + GDP [endoplasmic reticulum] + phosphate [endoplasmic reticulum] + KLMA_30378_OG_M1_M8_COP_coated [endoplasmic reticulum]. KLMA_30378_OG_M1_M8_COPII_TransM_ERGL1B_sec_Sec12p_Sar1p_Sec23p_Sec24p_Bet1p_Bos1p_complex Pre budding complex forming for soluble proteins, no gene assigned.
- KLMA_30378_OG_M1_M8_COP_coated [endoplasmic reticulum] => KLMA 30378 OG M1 M8 COP coated [cytoplasm]. KLMA_30378_OG_M1_M8_COPII_common_ERGLA_Sec12p_Sar1p_Sec23p_Sec24p_Erv29p COPII formation, no gene assigned.
- H2O [cytoplasm] + GTP [cytoplasm] + KLMA 30378 OG M1 M8 COP coated [cytoplasm] => H+ [cytoplasm] + phosphate [cytoplasm] + GDP [cytoplasm] + KLMA 30378 OG M1 M8[Golgi] [Golgi]. KLMA_30378_OG_M1_M8_COPII_common_ERGLA_Ypt1p_Uso1p_bug1p_Bet3p_Bet5p_Trs20p_Trs23p_Trs31p_Trs33p COPII fusion, no gene assigned.